Pyrimidine metabolism in Staphylococcus epidermidis RP62A
Subsystem of 176279.9 (emmamglass/PATHGENN), a genome-scale metabolic model of Staphylococcus epidermidis RP62A. It holds 69 reactions and 54 genes.
The model file names no subsystems; reactions are grouped by the subsystem or pathway that their identifiers have in BiGG, VMH, KEGG or MetaCyc, so a group may be only a fragment of its pathway.
Gene identifiers with a prefix, such as ser:SERP0769, appear to be sequence matches in KEGG and can belong to other species.

reaction | equation | compartment | EC | gene rule | PMID
rxn38060_c: CARBPSYN-RXN | L-Glutamine + H2O + 2 ATP + H2CO3 => L-Glutamate + Carbamoylphosphate + 2 ADP + Phosphate + 2 H+ | cytosol | 6.3.5.5 | ser:SERP0769 or ser:SERP0768 or haxi:HAALTHF_04080n | -
rxn35448_c: ASPCARBTRANS-RXN | L-Aspartate + Carbamoylphosphate => N-Carbamoyl-L-aspartate + Phosphate + H+ | cytosol | 2.1.3.2 | ser:SERP0766 | -
rxn35449_c: Dihydroorotase | H+ + N-Carbamoyl-L-aspartate <=> H2O + S-Dihydroorotate | cytosol | 3.5.2.3 | ser:SERP0767 | -
rxn38082_c: Dihydroorotate Dehydrogenase (Ambiguous) | O2 + S-Dihydroorotate => H2O2 + Orotate | cytosol | 1.3.3.1, 1.3.98.1 | ser:SERP2144 | -
rxn38243_c: OPRT | Orotidylic acid + PPi + H+ <=> PRPP + Orotate | cytosol | 2.4.2.10 | ser:SERP0771 | -
rxn29942_c: UMP diphosphorylase | Uracil + PRPP => PPi + H+ + UMP | cytosol | 2.4.2.9 | ser:SERP1718 or ser:SERP0764 | -
rxn32095_c: Ump Kinase | ATP + H+ + UMP <=> ADP + UDP | cytosol | 2.7.4.14, 2.7.4.22, 2.7.4.4 | ser:SERP0825 or ser:SERP1045 | -
rxn31059_c: Rxnqt-4150 | H2O + UMP => Phosphate + Uridine | cytosol | 3.1.3.5 | sff:FOB90_10370 or nmk:CHR53_23625 or cpip:CJF12_05395 or vim:GWK91_15975 | -
rxn33463_c: Cytidine Deaminase | Cytidine + H2O + H+ <=> Uridine + NH3 | cytosol | 3.5.4.5 | ser:SERP1135 | -
rxn00715_c: ITP:uridine 5'-phosphotransferase | ITP + Uridine <=> H+ + IDP + UMP | cytosol | 2.7.1.48 | brr:C1N80_08300 or ser:SERP1175 | -
rxn00707_c: ITP:cytidine 5'-phosphotransferase | ITP + Cytidine <=> CMP + H+ + IDP | cytosol | 2.7.1.48 | brr:C1N80_08300 or ser:SERP1175 | -
rxn01679_c: dUTP:uridine 5'-phosphotransferase | Uridine + dUTP <=> H+ + UMP + dUDP | cytosol | 2.7.1.48 | brr:C1N80_08300 or ser:SERP1175 | -
rxn01370_c: dGTP:uridine 5'-phosphotransferase | dGTP + Uridine <=> H+ + UMP + dGDP | cytosol | 2.7.1.48 | brr:C1N80_08300 or ser:SERP1175 | -
rxn38833_c: GTP:uridine 5'-phosphotransferase | GTP + Uridine <=> GDP + H+ + UMP | cytosol | 2.7.1.48 | brr:C1N80_08300 or ser:SERP1175 | -
rxn00712_c: UTP:uridine 5'-phosphotransferase | UTP + Uridine <=> UDP + H+ + UMP | cytosol | 2.7.1.48 | brr:C1N80_08300 or ser:SERP1175 | -
rxn01674_c: dCTP:uridine 5'-phosphotransferase | Uridine + dCTP <=> H+ + UMP + dCDP | cytosol | 2.7.1.48 | brr:C1N80_08300 or ser:SERP1175 | -
rxn01516_c: dTTP:uridine 5'-phosphotransferase | Uridine + TTP <=> H+ + UMP + dTDP | cytosol | 2.7.1.48 | brr:C1N80_08300 or ser:SERP1175 | -
rxn38831_c: ATP:uridine 5'-phosphotransferase | ATP + Uridine <=> ADP + H+ + UMP | cytosol | 2.7.1.48 | brr:C1N80_08300 or ser:SERP1175 | -
rxn01129_c: dATP:uridine 5'-phosphotransferase | dATP + Uridine <=> H+ + UMP + dADP | cytosol | 2.7.1.48 | brr:C1N80_08300 or ser:SERP1175 | -
rxn01128_c: dATP:cytidine 5'-phosphotransferase | dATP + Cytidine <=> CMP + H+ + dADP | cytosol | 2.7.1.48 | brr:C1N80_08300 or ser:SERP1175 | -
rxn33672_c: Thymidylate Kinase | ATP + H+ + dTMP <=> dTDP + ADP | cytosol | 2.7.4.12, 2.7.4.13, 2.7.4.9 | ser:SERP0120 | -
rxn32898_c: Dtdp Phosphotransferase | ATP + dTDP <=> TTP + ADP | cytosol | 2.7.4.6 | ser:SERP1037 | -
rxn01515_c: dTTP:cytidine 5'-phosphotransferase | TTP + Cytidine <=> CMP + H+ + dTDP | cytosol | 2.7.1.48 | brr:C1N80_08300 or ser:SERP1175 | -
rxn30430_c: 2'-Deoxycytidine diphosphate:oxidized-thioredoxin 2'-oxidoreductase | CDP + trdrd <=> dCDP + H2O + trdox | cytosol | 1.17.4.1 | ser:SERP0397 or ser:SERP1513 or pzi:CWO85_01355 or ser:SERP0398 or ser:SERP1510 or suw:SATW20_20390 or baz:BAMTA208_06190 | -
rxn32308_c: Dcdp Phosphotransferase | ATP + dCDP <=> dCTP + ADP | cytosol | 2.7.4.6 | ser:SERP1037 | -
rxn01705_c: dCTP:cytidine 5'-phosphotransferase | dCTP + Cytidine <=> CMP + H+ + dCDP | cytosol | 2.7.1.48 | brr:C1N80_08300 or ser:SERP1175 | -
rxn28376_c: Cytidylate Kinase | ATP + H+ + dCMP <=> ADP + dCDP | cytosol | 2.7.4.14, 2.7.4.25 | ser:SERP1045 | -
rxn32758_c: Thioredoxin Reductase (Nadph) | NADPH + H+ + trdox <=> NADP + trdrd | cytosol | 1.6.4.5, 1.8.1.9 | mauu:NCTC10437_03774 or tnr:Thena_0898 or sphz:E3D81_00260 or tfa:BW733_11380 or lbo:LBWT_25140 or ser:SERP0432 or kyr:CVV65_01460 or spsc:E2P86_13805 or sep:SE1168 or elm:ELI_0642 | -
rxn30431_c: 2'-Deoxyuridine 5'-diphosphate:oxidized-thioredoxin | UDP + trdrd <=> dUDP + H2O + trdox | cytosol | 1.17.4.1 | ser:SERP0397 or ser:SERP1513 or pzi:CWO85_01355 or ser:SERP0398 or ser:SERP1510 or suw:SATW20_20390 or baz:BAMTA208_06190 | -
rxn30447_c: ATP:dUMP phosphotransferase | ATP + H+ + dUMP <=> ADP + dUDP | cytosol | 2.7.4.4, 2.7.4.9 | ser:SERP0120 | -
rxn33340_c: Dudp Phosphotransferase | ATP + dUDP <=> ADP + dUTP | cytosol | 2.7.4.6 | ser:SERP1037 | -
rxn32257_c: Dutp Pyrophosphatase | dUTP + H2O => PPi + 2 H+ + dUMP | cytosol | 3.6.1.19, 3.6.1.23 | ser:SERP0734 | -
rxn32556_c: 5,10-Methylenetetrahydrofolate:dUMP C-methyltransferase | 5-10-Methylenetetrahydrofolate + dUMP => dTMP + Dihydrofolate | cytosol | 2.1.1.45 | suk:SAA6008_01971 | -
rxn01143_c: ATP:thymidine 5'-phosphotransferase | Thymidine + ATP <=> dTMP + ADP + H+ | cytosol | 2.7.1.21 | ser:SERP1726 | -
rxn29955_c: 5'-nucleotidase (dTMP) | H2O + dTMP => Phosphate + Thymidine | cytosol | 3.1.3.35, 3.1.3.5 | sff:FOB90_10370 or pgz:C2E15_14480 or nmk:CHR53_23625 or cpip:CJF12_05395 or vim:GWK91_15975 | -
rxn01146_c: Thymidine:Phosphate Deoxy-Alpha-D-Ribosyltransferase | Phosphate + Thymidine <=> deoxyribose-1-phosphate + Thymine | cytosol | 2.4.2.2, 2.4.2.4 | ser:SERP1744 | -
rxn01025_c: 5-Methylcytosine aminohydrolase | 5-Methylcytosine + H2O + H+ <=> Thymine + NH3 | cytosol | 3.5.4.1 | sfa:Sfla_2548 | -
rxn01799_c: deoxyuridine:orthophosphate 2-deoxy-D-ribosyltransferase | Phosphate + Deoxyuridine <=> Uracil + deoxyribose-1-phosphate | cytosol | 2.4.2.1, 2.4.2.23, 2.4.2.3 | ser:SERP1747 or ser:SERP1744 | -
rxn01366_c: Uridine:Phosphate Alpha-D-Ribosyltransferase | Phosphate + Uridine <=> Uracil + Ribose 1-phosphate | cytosol | 2.4.2.2, 2.4.2.3 | ser:SERP1744 | -
rxn01648_c: Cytidine:orthophosphate alpha-D-ribosyltransferase | Cytosine + Ribose 1-phosphate => Phosphate + Cytidine | cytosol | 2.4.2.2 | ser:SERP1744 | -
rxn00368_c: UTP:cytidine 5'-phosphotransferase | UTP + Cytidine <=> UDP + CMP + H+ | cytosol | 2.7.1.48 | brr:C1N80_08300 or ser:SERP1175 | -
rxn01706_c: dUTP:cytidine 5'-phosphotransferase | dUTP + Cytidine <=> CMP + H+ + dUDP | cytosol | 2.7.1.48 | brr:C1N80_08300 or ser:SERP1175 | -
rxn01510_c: dGTP:cytidine 5'-phosphotransferase | dGTP + Cytidine <=> CMP + H+ + dGDP | cytosol | 2.7.1.48 | brr:C1N80_08300 or ser:SERP1175 | -
rxn00365_c: ATP:cytidine 5'-phosphotransferase | ATP + Cytidine <=> ADP + CMP + H+ | cytosol | 2.7.1.-, 2.7.1.213, 2.7.1.48 | brr:C1N80_08300 or ser:SERP1175 | -
rxn00369_c: GTP:cytidine 5'-phosphotransferase | GTP + Cytidine <=> GDP + CMP + H+ | cytosol | 2.7.1.-, 2.7.1.48 | brr:C1N80_08300 or ser:SERP1175 | -
rxn31917_c: Dcmp Aminohydrolase | dCMP + H2O + H+ <=> NH3 + dUMP | cytosol | 3.5.4.12 | ser:SERP1156 | -
rxn01518_c: ATP:deoxyuridine 5'-phosphotransferase | ATP + Deoxyuridine <=> ADP + H+ + dUMP | cytosol | 2.7.1.21 | ser:SERP1726 | -
rxn29956_c: 5'-Nucleotidase (Dump) | H2O + dUMP => Phosphate + Deoxyuridine | cytosol | 3.1.3.5 | sff:FOB90_10370 or pgz:C2E15_14480 or nmk:CHR53_23625 or cpip:CJF12_05395 or vim:GWK91_15975 | -
rxn01800_c: Deoxycytidine aminohydrolase | Deoxycytidine + H2O + H+ <=> Deoxyuridine + NH3 | cytosol | 3.5.4.14, 3.5.4.5 | ser:SERP1135 | -
rxn15049_c: Cytidine-5'-Monophosphate Phosphoribohydrolase | H2O + CMP <=> Cytosine + alpha-D-Ribose 5-phosphate | cytosol | 3.2.2.10 | hmar:HVMH_2005 | -
rxn00717_c: Cytosine aminohydrolase | Cytosine + H2O + H+ => NH3 + Uracil | cytosol | 3.5.4.1 | sfa:Sfla_2548 | -
rxn29978_c: Udpglucose Pyrophosphohydrolase | H2O + UDP-glucose => 2 H+ + Glucose-1-phosphate + UMP | cytosol | 3.6.1.45, 3.6.1.8, 3.6.1.9 | dao:Desac_2617 | -
rxn32982_c: Cytidine-5'-Monophosphate Phosphohydrolase | H2O + CMP => Phosphate + Cytidine | cytosol | 3.1.3.5, 3.1.3.91 | sff:FOB90_10370 or nmk:CHR53_23625 or cpip:CJF12_05395 or vim:GWK91_15975 | -
rxn16149_c: 3-Hydroxypropionate:Nadp+ Oxidoreductase | Hydracrylic acid + NADP <=> 3-Oxopropanoate + NADPH + H+ | cytosol | 1.1.1.-, 1.1.1.298 | cfus:CYFUS_000213 | -
rxn19341_c: 2',3'-Cyclic UMP 3'-nucleotidohydrolase | 2',3'-Cyclic UMP + H2O <=> 3'-UMP + H+ | cytosol | 3.1.4.16 | skl:C7J89_10895 or seps:DP17_1188 or nmk:CHR53_23625 or vim:GWK91_15975 | -
rxn17767_c: 3'-nucleotidase (3'-UMP) | H2O + 3'-UMP => Phosphate + Uridine | cytosol | 3.1.3.6 | skl:C7J89_10895 or seps:DP17_1188 or nmk:CHR53_23625 or vim:GWK91_15975 | -
rxn19340_c: 2',3'-Cyclic CMP 3'-nucleotidohydrolase | 2',3'-Cyclic CMP + H2O <=> 3'-CMP + H+ | cytosol | 3.1.4.16 | skl:C7J89_10895 or seps:DP17_1188 or nmk:CHR53_23625 or vim:GWK91_15975 | -
rxn17766_c: 3'-nucleotidase (3'-cMP) | H2O + 3'-CMP => Phosphate + Cytidine | cytosol | 3.1.3.6 | skl:C7J89_10895 or seps:DP17_1188 or nmk:CHR53_23625 or vim:GWK91_15975 | -
rxn33550_c: ATP:UDP phosphotransferase | ATP + UDP <=> ADP + UTP | cytosol | 2.7.4.6 | ser:SERP1037 | -
rxn33242_c: CTP synthase | UTP + H2O + ATP + L-Glutamine => ADP + Phosphate + L-Glutamate + CTP + 2 H+ | cytosol | 6.3.4.2 | ser:SERP1734 or hhm:BN341_18130 | -
rxn00367_c: Ctp Diphosphohydrolase (Diphosphate-Forming) | CTP + H2O => PPi + CMP + 2 H+ | cytosol | 3.6.1.-, 3.6.1.65, 3.6.1.8 | dao:Desac_2617 | -
rxn32981_c: ATP:CDP phosphotransferase | ATP + CDP <=> ADP + CTP | cytosol | 2.7.4.6 | ser:SERP1037 | -
rxn32058_c: Utp:Ammonia Ligase (Adp-Forming) | ATP + NH3 + UTP => ADP + Phosphate + CTP + 2 H+ | cytosol | 6.3.4.2 | ser:SERP1734 or hhm:BN341_18130 | -
rxn00463_c: Uridine triphosphate pyrophosphohydrolase | H2O + UTP => PPi + 2 H+ + UMP | cytosol | 3.6.1.19, 3.6.1.8 | dao:Desac_2617 | -
rxn00107_c: Atp:2'-Deoxy-5-Hydroxymethylcytidine-5'-Diphosphate Phosphotransferase | 2'-Deoxy-5-hydroxymethylcytidine-5'-diphosphate + ATP <=> 2'-Deoxy-5-hydroxymethylcytidine-5'-triphosphate + ADP | cytosol | 2.7.4.6 | ser:SERP1037 | -
rxn27766_c: Cytidylate Kinase | ATP + CMP + H+ <=> ADP + CDP | cytosol | 2.7.4.14, 2.7.4.25 | ser:SERP1045 | -
rxn38244_c: ODCase | H+ + Orotidylic acid => CO2 + UMP | cytosol | 4.1.1.23 | ser:SERP0770 | -
rxn29952_c: 5'-Nucleotidase (Dcmp) | H2O + dCMP => Phosphate + Deoxycytidine | cytosol | 3.1.3.-, 3.1.3.5 | sff:FOB90_10370 or pgz:C2E15_14480 or nmk:CHR53_23625 or cpip:CJF12_05395 or vim:GWK91_15975 | -
rxn01220_c: ATP:deoxycitidine 5'-phosphotransferase | ATP + Deoxycytidine <=> ADP + H+ + dCMP | cytosol | 2.7.1.145, 2.7.1.74 | ser:SERP0202 | -